# Arginine biosynthesis - Devosia sp. MC521
KEGG pathway devo00220
Organism: Devosia sp. MC521 (Prokaryotes > Bacteria > Alphaproteobacteria > Devosia)
The steps and any description are KEGG's general ones. This genome's genes are matched to them by orthology.
Class: Metabolism > Amino acid metabolism

Ornithine biosynthesis, glutamate => ornithine (module M00028, complete in this genome)
Step 1: L-Glutamate => N-Acetyl-L-glutamate. Acetyl-CoA + L-Glutamate <=> CoA + N-Acetyl-L-glutamate (R00259, EC 2.3.1.1). Catalysed by glutamate N-acetyltransferase / amino-acid N-acetyltransferase: argJ (H4N61_15605).
Step 2: N-Acetyl-L-glutamate => N-Acetyl-L-glutamate 5-phosphate. ATP + N-Acetyl-L-glutamate <=> ADP + N-Acetyl-L-glutamate 5-phosphate (R02649, EC 2.7.2.8). Catalysed by acetylglutamate kinase: argB (H4N61_14035).
Step 3: N-Acetyl-L-glutamate 5-phosphate => N-Acetyl-L-glutamate 5-semialdehyde. N-Acetyl-L-glutamate 5-semialdehyde + Orthophosphate + NADP+ <=> N-Acetyl-L-glutamate 5-phosphate + NADPH + H+ (R03443, EC 1.2.1.38). Catalysed by N-acetyl-gamma-glutamyl-phosphate reductase: argC (H4N61_17195).
Step 4: N-Acetyl-L-glutamate 5-semialdehyde => N-Acetylornithine. N-Acetylornithine + 2-Oxoglutarate <=> N-Acetyl-L-glutamate 5-semialdehyde + L-Glutamate (R02283, EC 2.6.1.11). Catalysed by acetylornithine/N-succinyldiaminopimelate aminotransferase: H4N61_01230.
Step 5: N-Acetylornithine <=> L-Ornithine. N-Acetylornithine + L-Glutamate <=> L-Ornithine + N-Acetyl-L-glutamate (R02282, EC 2.3.1.35). Catalysed by glutamate N-acetyltransferase / amino-acid N-acetyltransferase: argJ.

Arginine biosynthesis, ornithine => arginine (module M00844, complete in this genome)
Step 1: Carbamoyl phosphate + L-Ornithine => L-Citrulline. Carbamoyl phosphate + L-Ornithine <=> Orthophosphate + L-Citrulline (R01398, EC 2.1.3.3). Catalysed by ornithine carbamoyltransferase: argF (H4N61_01235).
Step 2: L-Citrulline + L-Aspartate => N-(L-Arginino)succinate. ATP + L-Citrulline + L-Aspartate <=> AMP + Diphosphate + N-(L-Arginino)succinate (R01954, EC 6.3.4.5). Catalysed by argininosuccinate synthase: argG (H4N61_05580).
Step 3: N-(L-Arginino)succinate => L-Arginine + Fumarate. N-(L-Arginino)succinate <=> Fumarate + L-Arginine (R01086, EC 4.3.2.1). Catalysed by argininosuccinate lyase: argH (H4N61_07520), argH (H4N61_15695).

Ornithine-ammonia cycle (module M00978, partly present)
Step 1: Ammonia => L-Glutamine. ATP + L-Glutamate + Ammonia <=> ADP + Orthophosphate + L-Glutamine (R00253, EC 6.3.1.2). Catalysed by glutamine synthetase: glnA (H4N61_07135).
Step 2: L-Glutamine => Carbamoyl phosphate. 2 ATP + L-Glutamine + HCO3- + H2O <=> 2 ADP + Orthophosphate + L-Glutamate + Carbamoyl phosphate (R00575, EC 6.3.5.5). Catalysed by carbamoyl-phosphate synthase large subunit: carB (H4N61_12525); carbamoyl-phosphate synthase small subunit: carA (H4N61_12405).
Step 3: Carbamoyl phosphate => L-Citrulline. Reaction R01398 (argF), as in step 1 of module M00844.
Step 4: L-Citrulline => N-(L-Arginino)succinate. Reaction R01954 (argG), as in step 2 of module M00844.
Step 5: N-(L-Arginino)succinate => L-Arginine. Reaction R01086 (argH), as in step 3 of module M00844.
Step 6: L-Arginine => CO2 + Ammonia. Reaction R13308. No gene is listed for this step.

Further reactions
  L-Arginine => L-Ornithine + Urea. L-Arginine + H2O <=> L-Ornithine + Urea (R00551, EC 3.5.3.1). Catalysed by arginase: rocF (H4N61_06100).
  L-Glutamate <=> Ammonia. L-Glutamate + NAD+ + H2O <=> 2-Oxoglutarate + Ammonia + NADH + H+ (R00243, EC 1.4.1.2). Catalysed by glutamate dehydrogenase: H4N61_04170.
  L-Glutamate <=> Ammonia. L-Glutamate + NADP+ + H2O <=> 2-Oxoglutarate + Ammonia + NADPH + H+ (R00248, EC 1.4.1.4). Catalysed by glutamate dehydrogenase (NADP+): H4N61_12195.
  L-Glutamine => Ammonia. L-Glutamine + H2O <=> L-Glutamate + Ammonia (R00256, EC 3.5.1.2, 6.3.5.5). Catalysed by carbamoyl-phosphate synthase large subunit: carB; carbamoyl-phosphate synthase small subunit: carA; phosphoribosylformylglycinamidine synthase subunit PurQ / glutaminase: purQ (H4N61_11085).
  Urea => Ammonia + HCO3-. Urea + 2 H2O <=> HCO3- + 2 Ammonia (R13420, EC 3.5.1.5). Catalysed by urease subunit alpha: ureC (H4N61_12075); urease subunit beta: H4N61_12065; urease subunit gamma: H4N61_12055.
  2-Oxoglutarate => L-Glutamate. L-Aspartate + 2-Oxoglutarate <=> Oxaloacetate + L-Glutamate (R00355, EC 2.6.1.1). Catalysed by aspartate aminotransferase: H4N61_12590; aspartate aminotransferase: H4N61_01965.

Modules complete in this genome
  Ornithine biosynthesis, glutamate => ornithine (M00028)
  Arginine biosynthesis, ornithine => arginine (M00844)
